One subsystem of AGORA2 Escherichia coli DEC5B, a genome-scale metabolic model of Escherichia coli DEC5B, version 2.01: 23 reactions and 22 genes.

- 2 ATP + L-glutamine + Water + Bicarbonate => 2 ADP + Carbamoyl phosphate + L-glutamate + 2 proton + hydrogenphosphate in the cytosol. Carbamoyl-Phosphate Synthase (Glutamine-Hydrolysing) (EC 6.3.5.5), encoded by 868156.3.146_4.peg or 868156.3.147_1.peg.
- L-aspartate + Carbamoyl phosphate => N-Carbamoyl-L-aspartate + proton + hydrogenphosphate in the cytosol. aspartate carbamoyltransferase (EC 2.1.3.2), encoded by 868156.3.5305_5.peg.
- (S)-dihydroorotate + Water <=> N-Carbamoyl-L-aspartate + proton in the cytosol. Dihydroorotase (EC 3.5.2.3), encoded by 868156.3.1426_6.peg.
- ATP + L-glutamine + Water + UTP => ADP + CTP + L-glutamate + 2 proton + hydrogenphosphate in the cytosol. CTP Synthase (Glutamine) (EC 6.3.4.2), encoded by 868156.3.3537_19.peg.
- (S)-dihydroorotate + Ubiquinone-8 => Orotate + Ubiquinol-8 in the cytosol. dihydoorotic acid dehydrogenase (quinone8) (EC 1.3.5.2), encoded by 868156.3.1274_7.peg.
- Orotate + 5-Phospho-alpha-D-ribose 1-diphosphate => Orotidine 5-phosphate + Diphosphate in the cytosol. Orotidine-5-phosphate pyrophosphate phosphoribosyltransferase (EC 2.4.2.10), encoded by 868156.3.4636_13.peg.
- proton + Orotidine 5-phosphate => Carbon dioxide + UMP in the cytosol. Orotidine-5-Phosphate Decarboxylase (EC 4.1.1.23), encoded by 868156.3.1763_14.peg.
- (S)-dihydroorotate + Menaquinone 8 => Menaquinol 8 + Orotate in the cytosol. dihydroorotic acid (menaquinone-8) (EC 1.3.5.2), encoded by 868156.3.1274_7.peg.
- ATP + Uridine => ADP + proton + UMP in the cytosol. Uridine Kinase (ATP:Uridine) (EC 2.7.1.213, 2.7.1.48), encoded by ECDEC5B_RS12515 or WP_001295424.1 or (ECDEC5B_RS08655 or WP_000808390.1).
- Cytidine + dCTP => CMP + dCDP + proton in the cytosol. cytidine kinase (dCTP:Cytidine) (EC 2.7.1.48), encoded by ECDEC5B_RS12515 or (WP_000808390.1 or ECDEC5B_RS08655).
- Cytidine + dUTP => CMP + dUDP + proton in the cytosol. cytidine kinase (dUTP:Cytidine) (EC 2.7.1.48), encoded by ECDEC5B_RS12515 or (ECDEC5B_RS08655 or WP_000808390.1).
- Cytidine + dATP => CMP + dADP + proton in the cytosol. cytidine kinase (dATP:Cytidine) (EC 2.7.1.48), encoded by ECDEC5B_RS12515 or (ECDEC5B_RS08655 or WP_000808390.1).
- Cytidine + dGTP => CMP + dGDP + proton in the cytosol. cytidine kinase (dGTP:Cytidine) (EC 2.7.1.48), encoded by ECDEC5B_RS12515 or (ECDEC5B_RS08655 or WP_000808390.1).
- Cytidine + dTTP => CMP + dTDP + proton in the cytosol. cytidine kinase (dTTP:Cytidine) (EC 2.7.1.48), encoded by ECDEC5B_RS12515 or (ECDEC5B_RS08655 or WP_000808390.1).
- GTP + Uridine => GDP + proton + UMP in the cytosol. uridine kinase (GTP:Uridine) (EC 2.7.1.48), encoded by ECDEC5B_RS12515 or WP_001295424.1 or (ECDEC5B_RS08655 or WP_000808390.1).
- ITP(3-) + Uridine => proton + IDP(3-) + UMP in the cytosol. uridine kinase (ITP:Uridine) (EC 2.7.1.48), encoded by ECDEC5B_RS12515 or WP_001295424.1 or (WP_000808390.1 or ECDEC5B_RS08655).
- Uridine + UTP => proton + UDP + UMP in the cytosol. uridine kinase (UTP:Uridine) (EC 2.7.1.48), encoded by ECDEC5B_RS12515 or (ECDEC5B_RS08655 or WP_000808390.1).
- dCTP + Uridine => dCDP + proton + UMP in the cytosol. uridine kinase (dCTP:Uridine) (EC 2.7.1.48), encoded by ECDEC5B_RS12515 or (ECDEC5B_RS08655 or WP_000808390.1).
- dUTP + Uridine => dUDP + proton + UMP in the cytosol. uridine kinase (dUTP:Uridine) (EC 2.7.1.48), encoded by ECDEC5B_RS12515 or (WP_000808390.1 or ECDEC5B_RS08655).
- dATP + Uridine => dADP + proton + UMP in the cytosol. uridine kinase (dATP:Uridine) (EC 2.7.1.48), encoded by ECDEC5B_RS12515 or (WP_000808390.1 or ECDEC5B_RS08655).
- dGTP + Uridine => dGDP + proton + UMP in the cytosol. uridine kinase (dGTP:Uridine) (EC 2.7.1.48), encoded by ECDEC5B_RS12515 or (ECDEC5B_RS08655 or WP_000808390.1).
- dTTP + Uridine => dTDP + proton + UMP in the cytosol. uridine kinase (dTTP:Uridine) (EC 2.7.1.48), encoded by ECDEC5B_RS12515 or (ECDEC5B_RS08655 or WP_000808390.1).
- alpha-D-Ribose 5-phosphate + uracil <=> Water + Pseudouridine 5-phosphate in the cytosol. yUMP synthetase (EC 4.2.1.70), encoded by (ECDEC5B_RS06180 and ECDEC5B_RS11260) or (ECDEC5B_RS23835 and ECDEC5B_RS11895 and (WP_000079092.1 or ECDEC5B_RS09545) and (ECDEC5B_RS18015 or WP_000846342.1) and ECDEC5B_RS17705 and ECDEC5B_RS16800).

Subsystem: Pyrimidine synthesis